Galactose metabolism in Coprococcus sp. CAG:782 (metagenomic species pangenome msp_0668)
Subsystem of Gut microbiome atlas model msp_0668, a genome-scale metabolic model of Coprococcus sp. CAG:782 (metagenomic species pangenome msp_0668). It holds 17 reactions.
The model file names no subsystems; reactions are grouped by the subsystem or pathway that their identifiers have in BiGG, VMH, KEGG or MetaCyc, so a group may be only a fragment of its pathway.

reaction | equation | compartment | EC | gene rule | PMID
rxn00214: UDPglucose 4-epimerase | UDP-glucose <-> UDP-galactose | cytosol | 5.1.3.2 | - | -
rxn00358: UDP-D-galactopyranose furanomutase | UDP-galactose <-> UDP-D-galacto-1,4-furanose | cytosol | 5.4.99.9 | - | -
rxn00701: UDPglucose:alpha-D-galactose-1-phosphate uridylyltransferase | UDP-glucose + D-Galactose 1-phosphate <-> UDP-galactose + Glucose-1-phosphate | cytosol | 2.7.7.12 | - | -
rxn00819: Galactosylglycerol galactohydrolase | H2O + Galactosylglycerol -> Glycerol + Galactose | cytosol | 3.2.1.22 | - | -
rxn00808: ATP:D-galactose 1-phosphotransferase | ATP + Galactose -> ADP + D-Galactose 1-phosphate | cytosol | 2.7.1.6 | - | -
rxn00890: 1-alpha-D-Galactosyl-myo-inositol galactohydrolase | H2O + Galactinol -> Galactose + L-Inositol | cytosol | 3.2.1.22 | - | -
rxn00977: Epimelibiose galactohydrolase | H2O + Epimelibiose -> Galactose + D-Mannose | cytosol | 3.2.1.22 | - | -
rxn02093: Melibiitol galactohydrolase | H2O + Melibiitol -> Galactose + Sorbitol | cytosol | 3.2.1.22 | - | -
rxn02173: D-Galactonate hydro-lyase | D-Galactonate -> H2O + 2-Dehydro-3-deoxy-D-galactonate | cytosol | 4.2.1.6 | - | -
rxn02314: ATP:D-tagatose-6-phosphate 1-phosphotransferase | ATP + D-Tagatose 6-phosphate -> ADP + D-Tagatose 1,6-biphosphate | cytosol | 2.7.1.11, 2.7.1.144, 2.7.1.145, 2.7.1.56 | - | -
rxn02596: a-galactosidase (stachyose) | H2O + Stachyose -> Galactose + Melitose | cytosol | 3.2.1.22 | - | -
rxn00818: Raffinose galactohydrolase | H2O + Melitose -> Sucrose + Galactose | cytosol | 3.2.1.22 | - | -
rxn00575: alpha-D-Glucoside glucohydrolase | H2O + Sucrose -> D-Glucose + D-Fructose | cytosol | 3.2.1.20, 3.2.1.26, 3.2.1.48 | - | -
rxn01737: Raffinose fructohydrolase | H2O + Melitose -> D-Fructose + Melibiose | cytosol | 3.2.1.26 | - | -
rxn00817: alpha-D-Glucoside glucohydrolase | H2O + Melibiose -> D-Glucose + Galactose | cytosol | 3.2.1.20, 3.2.1.22 | - | -
rxn02597: Stachyose fructohydrolase | H2O + Stachyose -> D-Fructose + Manninotriose | cytosol | 3.2.1.26 | - | -
rxn03838 | H2O + Manninotriose -> Galactose + Melibiose | cytosol | 3.2.1.22 | - | -